AGORA 1.03 Helicobacter cinaedi CCUG 18818, a genome-scale metabolic model of Helicobacter cinaedi CCUG 18818: subsystems with one or two reactions

Tropane, piperidine and pyridine alkaloid biosynthesis
1. 2-Aminoadipate 6-semialdehyde, EC 1.2.1.31, 1.4.1.18
   L-allysine -> H2O + H+ + 1-piperideine-6-carboxylate  (cytosol)

Butanoate metabolism
1. acyl-CoA dehydrogenase (butanoyl-CoA), EC 1.3.1.44, 1.3.1.9, 1.3.99.2
   crotonoyl-CoA(4-) + H+ + NADH <-> Butanoyl-CoA + NAD+  (cytosol)
   Genes: 537971.5.peg.1740
2. acyl-CoA dehydrogenase (hexanoyl-CoA), EC 1.3.1.44
   H+ + trans-Hex-2-enoyl-CoA + NADH <-> Hexanoyl-CoA (n-C6:0CoA) + NAD+  (cytosol)
   Genes: 537971.5.peg.1740

Nucleotide salvage pathway
1. Adenine Phosphoribosyltransferase, EC 2.4.2.7, 2.4.2.8
   Adenine + 5-Phospho-alpha-D-ribose 1-diphosphate -> AMP + Diphosphate  (cytosol)
   Genes: 537971.5.peg.1508

Miscellaneous
1. Alcohol Dehydrogenase (Methanol), EC 1.1.1.244
   methanol + NAD+ <-> formaldehyde + H+ + NADH  (cytosol)
2. Carboxylic Acid Dissociation
   CO2 + H2O <-> H+ + Bicarbonate  (cytosol)
   Genes: 537971.5.peg.1328

Methane metabolism
1. aldehyde dehydrogenase (formaldehyde, NAD), EC 1.2.1.46
   formaldehyde + H2O + NAD+ -> Formate + 2 H+ + NADH  (cytosol)

Glutathione metabolism
1. Alanyl Aminopeptidase (Cys-Gly), EC 3.4.11.1, 3.4.11.2, 3.4.11.23
   L-cysteinylglycine + H2O -> L-cysteine + Glycine  (cytosol)
   Genes: 537971.5.peg.1510 or 537971.5.peg.2087 or 537971.5.peg.931 or 537971.5.peg.998

beta-Alanine metabolism
1. Aspartate 1-Decarboxylase, EC 4.1.1.11, 4.1.1.15
   L-aspartate(1-) + H+ -> beta-alanine + CO2  (cytosol)
   Genes: 537971.5.peg.1694

Vitamin B12 metabolism
1. Oxygen Independent coproporphyrinogen-III oxidase, EC 1.3.98.3, 1.3.99.22
   2 S-Adenosyl-L-methionine + Coproporphyrinogen III -> 2 CO2 + 2 5-Deoxyadenosine + 2 L-methionine + Protoporphyrinogen IX  (cytosol)
   Genes: 537971.5.peg.2110

Cholesterol metabolism
1. Dimethylallyltranstransferase, EC 2.5.1.1
   Dimethylallyl diphosphate + Isopentenyl diphosphate -> Geranyl diphosphate + Diphosphate  (cytosol)
   Genes: 537971.5.peg.1275 or 537971.5.peg.1697
2. Geranyltranstransferase, EC 2.5.1.10
   Geranyl diphosphate + Isopentenyl diphosphate -> Farnesyl diphosphate + Diphosphate  (cytosol)
   Genes: 537971.5.peg.1275 or 537971.5.peg.1697

Starch and sucrose metabolism
1. Glucose-1-phosphate cytidylyltransferase (EC 2.7.7.33)
   CTP + D-Glucose 1-phosphate + H+ <-> CDPglucose + Diphosphate  (cytosol)
   Genes: 537971.5.peg.1363

Galactose metabolism
1. UTP-Glucose-1-Phosphate Uridylyltransferase
   D-Glucose 1-phosphate + H+ + UTP <-> Diphosphate + UDPglucose  (cytosol)
   Genes: 537971.5.peg.1824
2. UDPglucose 4-Epimerase, EC 5.1.3.2
   UDPglucose <-> UDP-D-galactose(2-)  (cytosol)
   Genes: 537971.5.peg.1625 or (537971.5.peg.1942 and 537971.5.peg.1943) or 537971.5.peg.603

tRNA Charging
1. glutamyl-tRNA reductase, EC 1.2.1.70
   L-Glutamyl-tRNA(Glu) + H+ + NADPH -> L-Glutamate 1-semialdehyde + NADP+ + tRNA (Glu)  (cytosol)
   Genes: 537971.5.peg.1274
2. Glutamyl-tRNA synthetase, EC 6.1.1, 6.1.1.17, 6.1.1.24
   ATP + L-glutamate(1-) + tRNA (Glu) -> AMP + L-Glutamyl-tRNA(Glu) + Diphosphate  (cytosol)
   Genes: 537971.5.peg.2064

Biosynthesis of siderophore group nonribosomal peptides
1. isochorismatase, EC 3.3.2.1
   H2O + Isochorismate -> 2,3-Dihydro-2,3-dihydroxybenzoate + pyruvate  (cytosol)
   Genes: 537971.5.peg.166

Others
1. RE3351C
   5-Hydroxyisourate + H2O <-> (R)-Allantoin + CO2  (cytosol)
2. Peptide-methionine thioredoxin-disulfide S-oxidoreductase
   H2O + Peptide-L-methionine + Oxidized thioredoxin <-> Peptide-L-methionine (R)-S-oxide + Reduced thioredoxin  (cytosol)
   Genes: 537971.5.peg.1105

Selenoamino acid metabolism
1. Selenophosphate Synthase, EC 2.7.9.3
   ATP + H2O + Selenide -> AMP + phosphate + Selenophosphate  (cytosol)
   Genes: 537971.5.peg.1267

Nucleotide sugar metabolism
1. DTDPglucose 4, 6-Dehydratase, EC 4.2.1.46
   dTDP-glucose(2-) -> dTDP-4-dehydro-6-deoxy-alpha-D-glucose(2-) + H2O  (cytosol)
   Genes: 537971.5.peg.1947

Sulfur metabolism
1. Thioredoxin reductase (EC 1.8.1.9)
   H+ + NADPH + Oxidized thioredoxin <-> NADP+ + Reduced thioredoxin  (cytosol)
   Genes: 537971.5.peg.421 or 537971.5.peg.539